# Pentose phosphate pathway - Pantoea ananatis LMG 20103
KEGG pathway pam00030
Organism: Pantoea ananatis LMG 20103 (Prokaryotes > Bacteria > Enterobacteria > Pantoea)
Projected from a reference pathway through KEGG orthologs, so not all of it need apply to this organism.
Class: Metabolism > Carbohydrate metabolism

[Pentose phosphate pathway (Pentose phosphate cycle) (module M00004, complete in this genome)]
1) beta-D-Glucose 6-phosphate => D-Glucono-1,5-lactone 6-phosphate. beta-D-Glucose 6-phosphate + NADP+ <=> D-Glucono-1,5-lactone 6-phosphate + NADPH + H+ (R02736, EC 1.1.1.363, 1.1.1.49). Catalysed by glucose-6-phosphate 1-dehydrogenase: zwf2 (PANA_4018), zwf (PANA_2191). Alternatively: beta-D-Glucose 6-phosphate + NAD+ <=> D-Glucono-1,5-lactone 6-phosphate + NADH + H+ (R10907, EC 1.1.1.363). Catalysed by glucose-6-phosphate 1-dehydrogenase: zwf2, zwf.
2) D-Glucono-1,5-lactone 6-phosphate => 6-Phospho-D-gluconate. D-Glucono-1,5-lactone 6-phosphate + H2O <=> 6-Phospho-D-gluconate (R02035, EC 3.1.1.31). Catalysed by 6-phosphogluconolactonase: pgl (PANA_1211), ykgB (PANA_4071).
3) 6-Phospho-D-gluconate => D-Ribulose 5-phosphate. 6-Phospho-D-gluconate + NADP+ <=> D-Ribulose 5-phosphate + CO2 + NADPH + H+ (R01528, EC 1.1.1.44). Catalysed by 6-phosphogluconate dehydrogenase: yqeC (PANA_4019), gnd (PANA_2481). Alternatively: 6-Phospho-D-gluconate + NAD+ <=> D-Ribulose 5-phosphate + CO2 + NADH + H+ (R10221, EC 1.1.1.343). Catalysed by 6-phosphogluconate dehydrogenase: yqeC, gnd.
4) D-Ribulose 5-phosphate <=> D-Xylulose 5-phosphate (R01529, EC 5.1.3.1). Catalysed by ribulose-phosphate 3-epimerase: rpe (PANA_3664).
5) From the product of step 3: D-Ribulose 5-phosphate <=> D-Ribose 5-phosphate. D-Ribose 5-phosphate <=> D-Ribulose 5-phosphate (R01056, EC 5.3.1.6). Catalysed by ribose 5-phosphate isomerase A: rpiA (PANA_3197).
6) D-Ribose 5-phosphate + D-Xylulose 5-phosphate <=> Sedoheptulose 7-phosphate + D-Glyceraldehyde 3-phosphate. Sedoheptulose 7-phosphate + D-Glyceraldehyde 3-phosphate <=> D-Ribose 5-phosphate + D-Xylulose 5-phosphate (R01641, EC 2.2.1.1). Catalysed by transketolase: tktA (PANA_3206), tktB (PANA_2780), tktB (PANA_1548), dxs (PANA_1549), PANA_2274.
7) Sedoheptulose 7-phosphate + D-Glyceraldehyde 3-phosphate <=> D-Erythrose 4-phosphate + D-Fructose 6-phosphate (R08575, EC 2.2.1.2). Catalysed by transaldolase: talA (PANA_2779), talB (PANA_0659).
8) D-Erythrose 4-phosphate + D-Xylulose 5-phosphate <=> D-Fructose 6-phosphate + D-Glyceraldehyde 3-phosphate. D-Fructose 6-phosphate + D-Glyceraldehyde 3-phosphate <=> D-Erythrose 4-phosphate + D-Xylulose 5-phosphate (R01067, EC 2.2.1.1). Catalysed by transketolase: tktA, tktB, dxs, PANA_2274.
9) D-Fructose 6-phosphate <=> alpha-D-Glucose 6-phosphate. alpha-D-Glucose 6-phosphate <=> D-Fructose 6-phosphate (R13199, EC 5.3.1.9). Catalysed by glucose-6-phosphate isomerase: pgi (PANA_0246).
10) alpha-D-Glucose 6-phosphate <=> beta-D-Glucose 6-phosphate (R02739, EC 5.3.1.9). Catalysed by glucose-6-phosphate isomerase: pgi.

[Formaldehyde assimilation, ribulose monophosphate pathway (module M00345, partly present)]
1) D-Ribulose 5-phosphate + Formaldehyde <=> D-arabino-Hex-3-ulose 6-phosphate. Reaction R05338. No gene is listed for this step.
2) D-arabino-Hex-3-ulose 6-phosphate <=> D-Fructose 6-phosphate. Reaction R05339. No gene is listed for this step.
3) D-Fructose 6-phosphate => D-Fructose 1,6-bisphosphate. ATP + D-Fructose 6-phosphate <=> ADP + D-Fructose 1,6-bisphosphate (R00756, EC 2.7.1.11). Catalysed by 6-phosphofructokinase 1: pfkA (PANA_1860), pfkA (PANA_3869).
4) D-Fructose 1,6-bisphosphate <=> D-Glyceraldehyde 3-phosphate. D-Fructose 1,6-bisphosphate <=> Glycerone phosphate + D-Glyceraldehyde 3-phosphate (R01068, EC 4.1.2.13). Catalysed by fructose-bisphosphate aldolase, class II: fbaA (PANA_1863), fbaA (PANA_3203), fba (PANA_3364), fbaA (PANA_2380), fbaA (PANA_3423).

[Further reactions]
- 2-Dehydro-3-deoxy-6-phospho-D-gluconate <=> D-Glyceraldehyde 3-phosphate + Pyruvate (R05605, EC 4.1.2.14). Catalysed by 2-dehydro-3-deoxyphosphogluconate aldolase / (4S)-4-hydroxy-2-oxoglutarate aldolase: eda (PANA_2190).
- D-Ribose 5-phosphate <=> 5-Phospho-alpha-D-ribose 1-diphosphate. ATP + D-Ribose 5-phosphate <=> AMP + 5-Phospho-alpha-D-ribose 1-diphosphate (R01049, EC 2.7.6.1). Catalysed by ribose-phosphate pyrophosphokinase: prs (PANA_1638).
- 2-Dehydro-3-deoxy-D-gluconate => 2-Dehydro-3-deoxy-6-phospho-D-gluconate. ATP + 2-Dehydro-3-deoxy-D-gluconate <=> ADP + 2-Dehydro-3-deoxy-6-phospho-D-gluconate (R01541, EC 2.7.1.45). Catalysed by 2-dehydro-3-deoxygluconokinase: kdgK (PANA_0075), kdgK (PANA_0138).
- D-Fructose 1,6-bisphosphate => D-Fructose 6-phosphate. D-Fructose 1,6-bisphosphate + H2O <=> D-Fructose 6-phosphate + Orthophosphate (R00762, EC 3.1.3.11). Catalysed by fructose-1,6-bisphosphatase II: glpX (PANA_3861); fructose-1,6-bisphosphatase I: fbp (PANA_3504).
- alpha-D-Glucose 6-phosphate <=> beta-D-Fructose 6-phosphate (R02740, EC 5.3.1.9). Catalysed by glucose-6-phosphate isomerase: pgi.
- D-Gluconic acid => 6-Phospho-D-gluconate. ATP + D-Gluconic acid <=> ADP + 6-Phospho-D-gluconate (R01737, EC 2.7.1.12). Catalysed by gluconokinase: gntK (PANA_3705).
- D-Gluconic acid <=> 2-Keto-D-gluconic acid. D-Gluconic acid + NADP+ <=> 2-Keto-D-gluconic acid + NADPH + H+ (R01739, EC 1.1.1.215). Catalysed by glyoxylate/hydroxypyruvate/2-ketogluconate reductase: tkrA (PANA_0077).
- D-Gluconic acid => 2-Keto-D-gluconic acid. D-Gluconic acid + FAD <=> 2-Keto-D-gluconic acid + FADH2 (R01741, EC 1.1.99.3). Catalysed by gluconate 2-dehydrogenase alpha chain: PANA_0301; gluconate 2-dehydrogenase gamma chain: PANA_0300.
- D-Glucose => D-Glucono-1,5-lactone. D-Glucose + Quinone <=> D-Glucono-1,5-lactone + Hydroquinone (R00305, EC 1.1.5.9). Catalysed by glucose dehydrogenase: adhB (PANA_4103).
- D-Glucono-1,5-lactone => D-Gluconic acid. D-Glucono-1,5-lactone + H2O <=> D-Gluconic acid (R01519, EC 3.1.1.17). Catalysed by gluconolactonase: gnl (PANA_2953), gnl (PANA_0366).
- D-Ribose <=> D-Ribose 5-phosphate. ATP + D-Ribose <=> ADP + D-Ribose 5-phosphate (R01051, EC 2.7.1.15). Catalysed by ribokinase: rbsK (PANA_1877), rbsK (PANA_0003), rbkS (PANA_0632), rbsK (PANA_0510), rbsK (PANA_0543), rbsK (PANA_2792).
- alpha-D-Ribose 1-phosphate <=> D-Ribose 5-phosphate (R01057, EC 5.4.2.2, 5.4.2.7). Catalysed by phosphoglucomutase: pgm (PANA_1156); phosphopentomutase: deoB (PANA_3299).
- 2-Deoxy-D-ribose 1-phosphate <=> 2-Deoxy-D-ribose 5-phosphate (R02749, EC 5.4.2.7). Catalysed by phosphopentomutase: deoB.
- 2-Deoxy-D-ribose 5-phosphate <=> D-Glyceraldehyde 3-phosphate. 2-Deoxy-D-ribose 5-phosphate <=> D-Glyceraldehyde 3-phosphate + Acetaldehyde (R01066, EC 4.1.2.4). Catalysed by deoxyribose-phosphate aldolase: deoC (PANA_3301).
- Deoxyribose <=> 2-Deoxy-D-ribose 5-phosphate. 2-Deoxy-D-ribose 5-phosphate + ADP <=> Deoxyribose + ATP (R02750, EC 2.7.1.15, 2.7.1.229). Catalysed by ribokinase: rbsK, rbkS.
- D-Glucose => D-Glucono-1,5-lactone. D-Glucose + Ubiquinone <=> D-Glucono-1,5-lactone + Ubiquinol (R06620, EC 1.1.5.2). Catalysed by quinoprotein glucose dehydrogenase: gcd (PANA_0312).
- D-Ribose 1,5-bisphosphate => 5-Phospho-alpha-D-ribose 1-diphosphate. D-Ribose 1,5-bisphosphate + ATP <=> 5-Phospho-alpha-D-ribose 1-diphosphate + ADP (R06836, EC 2.7.4.23). Catalysed by ribose 1,5-bisphosphokinase: phnN (PANA_2391).

[Modules complete in this genome]
- Glucuronate degradation, glucuronate => pyruvate + glyceraldehyde-3P (M00061)
- Pentose phosphate pathway (Pentose phosphate cycle) (M00004)
- PRPP biosynthesis, ribose-5P => PRPP (M00005)
- Pentose phosphate pathway, oxidative phase, glucose-6P => ribulose-5P (M00006)
- Pentose phosphate pathway, non-oxidative phase, fructose-6P => ribose-5P (M00007)
- Galacturonate degradation, bacteria, galacturonate => pyruvate + glyceraldehyde-3P (M00631)
